# Carbon fixation pathways in prokaryotes - Burkholderia sp. PAMC 26561
KEGG pathway bum00720
Organism: Burkholderia sp. PAMC 26561 (Prokaryotes > Bacteria > Betaproteobacteria > Burkholderia)
The steps and any description are KEGG's general ones. This genome's genes are matched to them by orthology.
Class: Metabolism > Energy metabolism

[Reductive citrate cycle (Arnon-Buchanan cycle) (module M00173, partly present)]
(1) Acetyl-CoA => Pyruvate. Reaction R01196 or R10866. No gene is listed for this step.
(2) Pyruvate => Phosphoenolpyruvate. ATP + Pyruvate + H2O <=> AMP + Phosphoenolpyruvate + Orthophosphate (R00199, EC 2.7.9.2). Catalysed by pyruvate, water dikinase: AXG89_12040.
(3) Phosphoenolpyruvate => Oxaloacetate. Orthophosphate + Oxaloacetate <=> H2O + Phosphoenolpyruvate + CO2 (R00345, EC 4.1.1.31). Catalysed by phosphoenolpyruvate carboxylase: AXG89_09825.
(4) Oxaloacetate => (S)-Malate. (S)-Malate + NAD+ <=> Oxaloacetate + NADH + H+ (R00342, EC 1.1.1.37). Catalysed by malate dehydrogenase: AXG89_19960.
(5) (S)-Malate <=> Fumarate. (S)-Malate <=> Fumarate + H2O (R01082, EC 4.2.1.2). Catalysed by fumarate hydratase, class I: AXG89_15430; fumarate hydratase, class II: AXG89_01275.
(6) Fumarate <=> Succinate. Quinone + Succinate <=> Hydroquinone + Fumarate (R02164, EC 1.3.5.1). Catalysed by succinate dehydrogenase flavoprotein subunit: AXG89_19985, AXG89_25605, AXG89_27085; succinate dehydrogenase iron-sulfur subunit: sdhB (AXG89_19990), sdhB (AXG89_25600), sdhB (AXG89_27090); succinate dehydrogenase cytochrome b subunit: AXG89_19975, AXG89_25615, AXG89_27075; succinate dehydrogenase membrane anchor subunit: AXG89_19980, AXG89_25610, AXG89_27080.
(7) Succinate => Succinyl-CoA. ATP + Succinate + CoA <=> ADP + Orthophosphate + Succinyl-CoA (R00405, EC 6.2.1.5). Catalysed by succinyl-CoA synthetase alpha subunit: AXG89_08890; succinyl-CoA synthetase beta subunit: sucC (AXG89_08885).
(8) Succinyl-CoA => 2-Oxoglutarate. Reaction R01197. No gene is listed for this step.
(9) 2-Oxoglutarate => Isocitrate. Isocitrate + NADP+ <=> 2-Oxoglutarate + CO2 + NADPH + H+ (R00267, EC 1.1.1.42). Catalysed by isocitrate dehydrogenase: AXG89_09260, AXG89_38095.
(10) Isocitrate => cis-Aconitate. Isocitrate <=> cis-Aconitate + H2O (R01900, EC 4.2.1.3). Catalysed by aconitate hydratase: acnA (AXG89_19935), AXG89_22840, acnA (AXG89_28045), AXG89_32275.
(11) cis-Aconitate => Citrate. Citrate <=> cis-Aconitate + H2O (R01325, EC 4.2.1.3). Catalysed by aconitate hydratase: acnA, AXG89_22840, AXG89_32275.
(12) Citrate => (3S)-Citryl-CoA. Reaction R01322. No gene is listed for this step.
(13) (3S)-Citryl-CoA => Oxaloacetate + Acetyl-CoA. Reaction R00354. No gene is listed for this step.

[Further reactions]
* Acetyl-CoA => Malonyl-CoA. ATP + Acetyl-CoA + HCO3- <=> ADP + Orthophosphate + Malonyl-CoA (R00742, EC 6.4.1.2). Catalysed by acetyl-CoA carboxylase, biotin carboxylase subunit: AXG89_03215; acetyl-CoA carboxylase carboxyl transferase subunit alpha: AXG89_11620; acetyl-CoA carboxylase carboxyl transferase subunit beta: AXG89_20080; acetyl-CoA carboxylase biotin carboxyl carrier protein: AXG89_03210.
* Acetoacetyl-CoA => Acetyl-CoA. 2 Acetyl-CoA <=> CoA + Acetoacetyl-CoA (R00238, EC 2.3.1.9). Catalysed by acetyl-CoA C-acetyltransferase: AXG89_06625, AXG89_14100, AXG89_14130, AXG89_14725, AXG89_18710, AXG89_24275, AXG89_28415.
* 10-Formyltetrahydrofolate => 5,10-Methenyltetrahydrofolate. 5,10-Methenyltetrahydrofolate + H2O <=> 10-Formyltetrahydrofolate + H+ (R01655, EC 3.5.4.9). Catalysed by methylenetetrahydrofolate dehydrogenase (NADP+) / methenyltetrahydrofolate cyclohydrolase: AXG89_11285.
* 5,10-Methenyltetrahydrofolate => 5,10-Methylenetetrahydrofolate. 5,10-Methylenetetrahydrofolate + NADP+ <=> 5,10-Methenyltetrahydrofolate + NADPH (R01220, EC 1.5.1.5). Catalysed by methylenetetrahydrofolate dehydrogenase (NADP+) / methenyltetrahydrofolate cyclohydrolase: AXG89_11285.
* 5,10-Methylenetetrahydrofolate => 5-Methyltetrahydrofolate. 5-Methyltetrahydrofolate + NAD+ <=> 5,10-Methylenetetrahydrofolate + NADH + H+ (R07168, EC 1.5.1.54). Catalysed by methylenetetrahydrofolate reductase (NADH): AXG89_05135.
* Acetyl phosphate <=> Acetate. ATP + Acetate <=> ADP + Acetyl phosphate (R00315, EC 2.7.2.1). Catalysed by acetate kinase: AXG89_22470.
* Acetate => Acetyl-CoA. ATP + Acetate + CoA <=> AMP + Diphosphate + Acetyl-CoA (R00235, EC 6.2.1.1). Catalysed by acetyl-CoA synthetase: AXG89_05490, AXG89_15415, AXG89_19185.
